A KEGG organism pathway
Organism: Salmonella enterica subsp. enterica serovar Typhi Ty21a (Prokaryotes > Bacteria > Enterobacteria > Salmonella) (part 10 of 10)
Derived from the reference map by orthology, which does not show that the pathway is active here.

Further reactions
* Nicotinamide D-ribonucleotide <=> NAD+. NAD+ + H2O <=> AMP + Nicotinamide D-ribonucleotide (R00103, EC 3.6.1.22, 3.6.1.9). Catalysed by NAD+ diphosphatase: nudC; nucleoside triphosphate diphosphatase: mazG.
* Nicotinamide D-ribonucleotide <=> NAD+. ATP + Nicotinamide D-ribonucleotide <=> Diphosphate + NAD+ (R00137, EC 2.7.7.1, 2.7.7.18). Catalysed by nicotinate-nucleotide adenylyltransferase: nadD; HTH-type transcriptional regulator, transcriptional repressor of NAD biosynthesis genes: TY21A_23515.
* Nicotinamide D-ribonucleotide <=> Nicotinate D-ribonucleotide. Nicotinamide D-ribonucleotide + H2O <=> Nicotinate D-ribonucleotide + Ammonia (R02322, EC 3.5.1.42). Catalysed by nicotinamide-nucleotide amidase: TY21A_13805.
* Nicotinamide-beta-riboside <=> Nicotinamide D-ribonucleotide. ATP + Nicotinamide-beta-riboside <=> ADP + Nicotinamide D-ribonucleotide (R02324, EC 2.7.1.22). Catalysed by HTH-type transcriptional regulator, transcriptional repressor of NAD biosynthesis genes: TY21A_23515.
* Propane-1,2-diol <=> Propanal. Propane-1,2-diol <=> Propanal + H2O (R02376, EC 4.2.1.28). Catalysed by propanediol dehydratase large subunit: TY21A_04235; propanediol dehydratase medium subunit: TY21A_04230; propanediol dehydratase small subunit: TY21A_04225.
* Propane-1-ol <=> Propanal. Propane-1-ol + NAD+ <=> Propanal + NADH + H+ (R02377, EC 1.1.1.202). Catalysed by 1-propanol dehydrogenase: TY21A_04175.
* L-Rhamnose <=> L-Rhamnulose (R02437, EC 5.3.1.14). Catalysed by L-rhamnose isomerase: TY21A_18060.
* L-Rhamnulose <=> L-Rhamnulose 1-phosphate. ATP + L-Rhamnulose <=> ADP + L-Rhamnulose 1-phosphate (R03014, EC 2.7.1.5). Catalysed by rhamnulokinase: rhaB.
* L-Rhamnonate <=> 2-Dehydro-3-deoxy-L-rhamnonate. L-Rhamnonate <=> 2-Dehydro-3-deoxy-L-rhamnonate + H2O (R03774, EC 4.2.1.90). Catalysed by L-rhamnonate dehydratase: TY21A_02910.
* 2-Dehydro-3-deoxy-L-rhamnonate <=> (S)-Lactaldehyde. 2-Dehydro-3-deoxy-L-rhamnonate <=> (S)-Lactaldehyde + Pyruvate (R02261, EC 4.1.2.53). Catalysed by 2-dehydro-3-deoxy-L-rhamnonate aldolase: TY21A_02920.
* Deoxycytidine <=> Deoxyuridine. Deoxycytidine + H2O <=> Deoxyuridine + Ammonia (R02485, EC 3.5.4.5). Catalysed by cytidine deaminase: TY21A_03430.
* Deoxyuridine <=> dUMP. ATP + Deoxyuridine <=> ADP + dUMP (R02099, EC 2.7.1.21). Catalysed by thymidine kinase: TY21A_08440.
* Deoxyuridine <=> dUMP. dUMP + H2O <=> Deoxyuridine + Orthophosphate (R02102, EC 3.1.3.5, 3.1.3.89, 3.1.3.-). Catalysed by 5'-nucleotidase: TY21A_11150; 5'/3'-nucleotidase: surE; 5'-deoxynucleotidase: TY21A_02710; pyrimidine 5'-nucleotidase: TY21A_23425; 5'-nucleotidase / UDP-sugar diphosphatase: ushA.
* Deoxyuridine <=> Uracil. Deoxyuridine + Orthophosphate <=> Uracil + 2-Deoxy-D-ribose 1-phosphate (R02484, EC 2.4.2.3, 2.4.2.4, 2.4.2.1). Catalysed by uridine phosphorylase: TY21A_16870, TY21A_17135; thymidine phosphorylase: deoA; purine-nucleoside phosphorylase: TY21A_02245; purine-nucleoside phosphorylase: deoD.
* (R)-Lactaldehyde <=> Methylglyoxal. (R)-Lactaldehyde + NAD+ <=> Methylglyoxal + NADH + H+ (R02527, EC 1.1.1.79). Catalysed by glyoxylate/hydroxypyruvate reductase: TY21A_09070.
* (R)-S-Lactoylglutathione <=> Methylglyoxal. (R)-S-Lactoylglutathione <=> Glutathione + Methylglyoxal (R02530, EC 4.4.1.5). Catalysed by lactoylglutathione lyase: TY21A_06610.
* Mannitol <=> D-Mannitol 1-phosphate. Protein N(pi)-phospho-L-histidine + Mannitol <=> Protein histidine + D-Mannitol 1-phosphate (R02704, EC 2.7.1.197). Catalysed by mannitol PTS system EIICBA or EIICB component: TY21A_19480.
* beta-D-Fructose 6-phosphate <=> alpha-D-Glucose 6-phosphate. alpha-D-Glucose 6-phosphate <=> beta-D-Fructose 6-phosphate (R02740, EC 5.3.1.9). Catalysed by glucose-6-phosphate isomerase: pgi.
* 2-Deoxy-D-ribose 1-phosphate <=> 2-Deoxy-D-ribose 5-phosphate (R02749, EC 5.4.2.7). Catalysed by phosphopentomutase: TY21A_23480.
* 2-Deoxy-D-ribose 5-phosphate <=> D-Glyceraldehyde 3-phosphate. 2-Deoxy-D-ribose 5-phosphate <=> D-Glyceraldehyde 3-phosphate + Acetaldehyde (R01066, EC 4.1.2.4). Catalysed by deoxyribose-phosphate aldolase: TY21A_23470.
* 2-Deoxy-D-ribose 5-phosphate <=> Deoxyribose. 2-Deoxy-D-ribose 5-phosphate + ADP <=> Deoxyribose + ATP (R02750, EC 2.7.1.15, 2.7.1.229). Catalysed by ribokinase: TY21A_18375, TY21A_18880.
* 3-Oxoacyl-[acyl-carrier protein] <=> (3R)-3-Hydroxyacyl-[acyl-carrier protein]. (3R)-3-Hydroxyacyl-[acyl-carrier protein] + NADP+ <=> 3-Oxoacyl-[acyl-carrier protein] + NADPH + H+ (R02767, EC 1.1.1.100). Catalysed by 3-oxoacyl-[acyl-carrier protein] reductase: fabG.
* (3R)-3-Hydroxyacyl-[acyl-carrier protein] <=> trans-2,3-Dehydroacyl-[acyl-carrier protein]. (3R)-3-Hydroxyacyl-[acyl-carrier protein] <=> trans-2,3-Dehydroacyl-[acyl-carrier protein] + H2O (R10208, EC 4.2.1.59). Catalysed by 3-hydroxyacyl-[acyl-carrier protein] dehydratase / trans-2-decenoyl-[acyl-carrier protein] isomerase: TY21A_09445; 3-hydroxyacyl-[acyl-carrier-protein] dehydratase: fabZ.
* UDP-N-acetylmuramoyl-L-alanine <=> UDP-N-acetylmuramoyl-L-alanyl-D-glutamate. ATP + UDP-N-acetylmuramoyl-L-alanine + D-Glutamate <=> ADP + Orthophosphate + UDP-N-acetylmuramoyl-L-alanyl-D-glutamate (R02783, EC 6.3.2.9). Catalysed by UDP-N-acetylmuramoylalanine--D-glutamate ligase: murD (TY21A_00670).
* UDP-N-acetylmuramoyl-L-alanyl-gamma-D-glutamyl-L-lysine <=> UDPMurNAc(oyl-L-Ala-D-gamma-Glu-L-Lys-D-Ala-D-Ala). ATP + UDP-N-acetylmuramoyl-L-alanyl-gamma-D-glutamyl-L-lysine + D-Alanyl-D-alanine <=> ADP + Orthophosphate + UDPMurNAc(oyl-L-Ala-D-gamma-Glu-L-Lys-D-Ala-D-Ala) (R04573, EC 6.3.2.10). Catalysed by UDP-N-acetylmuramoyl-tripeptide--D-alanyl-D-alanine ligase: murF.
* UDPMurNAc(oyl-L-Ala-D-gamma-Glu-L-Lys-D-Ala-D-Ala) <=> MurAc(oyl-L-Ala-D-gamma-Glu-L-Lys-D-Ala-D-Ala)-diphospho-undecaprenol. UDPMurNAc(oyl-L-Ala-D-gamma-Glu-L-Lys-D-Ala-D-Ala) + di-trans,poly-cis-Undecaprenyl phosphate <=> UMP + MurAc(oyl-L-Ala-D-gamma-Glu-L-Lys-D-Ala-D-Ala)-diphospho-undecaprenol (R05629, EC 2.7.8.13). Catalysed by phospho-N-acetylmuramoyl-pentapeptide-transferase: mraY.
* MurAc(oyl-L-Ala-D-gamma-Glu-L-Lys-D-Ala-D-Ala)-diphospho-undecaprenol <=> Undecaprenyl-diphospho-N-acetylmuramoyl-(N-acetylglucosamine)-L-alanyl-gamma-D-glutamyl-L-lysyl-D-alanyl-D-alanine. MurAc(oyl-L-Ala-D-gamma-Glu-L-Lys-D-Ala-D-Ala)-diphospho-undecaprenol + UDP-N-acetyl-alpha-D-glucosamine <=> Undecaprenyl-diphospho-N-acetylmuramoyl-(N-acetylglucosamine)-L-alanyl-gamma-D-glutamyl-L-lysyl-D-alanyl-D-alanine + UDP (R05662, EC 2.4.1.227). Catalysed by UDP-N-acetylglucosamine--N-acetylmuramyl-(pentapeptide) pyrophosphoryl-undecaprenol N-acetylglucosamine transferase: murG.
* XTP <=> Xanthosine 5'-phosphate. XTP + H2O <=> Xanthosine 5'-phosphate + Diphosphate (R02720, EC 3.6.1.66). Catalysed by XTP/dITP diphosphohydrolase: TY21A_15245.
* Pantetheine <=> Pantetheine 4'-phosphate. ATP + Pantetheine <=> ADP + Pantetheine 4'-phosphate (R02971, EC 2.7.1.33). Catalysed by type I pantothenate kinase: TY21A_17620.
* UDP-N-acetylmuramoyl-L-alanine <=> UDP-N-acetylmuramate. ATP + UDP-N-acetylmuramate + L-Alanine <=> ADP + Orthophosphate + UDP-N-acetylmuramoyl-L-alanine (R03193, EC 6.3.2.8). Catalysed by UDP-N-acetylmuramate--alanine ligase: murC (TY21A_00685).
* O-Acetyl-L-homoserine <=> L-Cystathionine. O-Acetyl-L-homoserine + L-Cysteine <=> L-Cystathionine + Acetate (R03217, EC 2.5.1.48). Catalysed by cystathionine gamma-synthase: TY21A_17760.
* 3-Hydroxyphenylacetate <=> 3,4-Dihydroxyphenylacetate. 3-Hydroxyphenylacetate + Oxygen + NADH + H+ <=> 3,4-Dihydroxyphenylacetate + NAD+ + H2O (R03299, EC 1.14.14.9). Catalysed by 4-hydroxyphenylacetate 3-monooxygenase: TY21A_09265; flavin reductase (NADH): TY21A_09270.
* 2',3'-Cyclic AMP <=> 3'-AMP. 2',3'-Cyclic AMP + H2O <=> 3'-AMP (R03537, EC 3.1.4.16). Catalysed by 2',3'-cyclic-nucleotide 2'-phosphodiesterase / 3'-nucleotidase: cpdB (TY21A_22670).
* 3'-AMP <=> Adenosine. 3'-AMP + H2O <=> Adenosine + Orthophosphate (R01562, EC 3.1.3.6). Catalysed by 2',3'-cyclic-nucleotide 2'-phosphodiesterase / 3'-nucleotidase: cpdB; 5'/3'-nucleotidase: surE.
* 2',3'-Cyclic UMP <=> 3'-UMP. 2',3'-Cyclic UMP + H2O <=> 3'-UMP (R03538, EC 3.1.4.16). Catalysed by 2',3'-cyclic-nucleotide 2'-phosphodiesterase / 3'-nucleotidase: cpdB.
* 3'-UMP <=> Uridine. 3'-UMP + H2O <=> Uridine + Orthophosphate (R01877, EC 3.1.3.6). Catalysed by 2',3'-cyclic-nucleotide 2'-phosphodiesterase / 3'-nucleotidase: cpdB; 5'/3'-nucleotidase: surE.
* Carbamate <=> Carbamoyl phosphate. ATP + Carbamate <=> ADP + Carbamoyl phosphate (R01395, EC 2.7.2.2, 6.3.5.5). Catalysed by carbamate kinase: TY21A_11800, TY21A_22900; carbamoyl-phosphate synthase large subunit: carB; carbamoyl-phosphate synthase small subunit: TY21A_00345.
* L-Selenocysteine <=> L-Alanine + Hydrogen selenide. L-Selenocysteine + Reduced acceptor <=> Hydrogen selenide + L-Alanine + Acceptor (R03599, EC 4.4.1.16). Catalysed by cysteine desulfurase / selenocysteine lyase: TY21A_06305.
* Hydrogen selenide <=> Selenophosphoric acid. ATP + Hydrogen selenide + H2O <=> AMP + Selenophosphoric acid + Orthophosphate (R03595, EC 2.7.9.3). Catalysed by selenide, water dikinase: TY21A_05975.
* Selenophosphoric acid <=> L-Selenocysteinyl-tRNA(Sec). L-Seryl-tRNA(Sec) + Selenophosphoric acid <=> L-Selenocysteinyl-tRNA(Sec) + Orthophosphate (R08219, EC 2.9.1.1). Catalysed by L-seryl-tRNA(Ser) seleniumtransferase: TY21A_19490, TY21A_22795.
* Linoleate <=> Phosphatidylcholine. Phosphatidylcholine + H2O <=> 1-Acyl-sn-glycero-3-phosphocholine + Linoleate (R07064, EC 3.1.1.4). Catalysed by phospholipase A1/A2: TY21A_16930.
* Glutaminyl-tRNA <=> L-Glutamine. ATP + L-Glutamine + tRNA(Gln) <=> AMP + Diphosphate + Glutaminyl-tRNA (R03652, EC 6.1.1.18). Catalysed by glutaminyl-tRNA synthetase: TY21A_11125.
* Phylloquinone <=> Phylloquinol. Phylloquinone + NADH + H+ <=> Phylloquinol + NAD+ (R03816, EC 1.6.5.2). Catalysed by NAD(P)H dehydrogenase (quinone): TY21A_09155; NAD(P)H dehydrogenase (quinone): TY21A_22660.
* 2',3'-Cyclic CMP <=> 3'-CMP. 2',3'-Cyclic CMP + H2O <=> 3'-CMP (R03929, EC 3.1.4.16). Catalysed by 2',3'-cyclic-nucleotide 2'-phosphodiesterase / 3'-nucleotidase: cpdB.
* 3'-CMP <=> Cytidine. 3'-CMP + H2O <=> Cytidine + Orthophosphate (R02370, EC 3.1.3.6). Catalysed by 2',3'-cyclic-nucleotide 2'-phosphodiesterase / 3'-nucleotidase: cpdB; 5'/3'-nucleotidase: surE.
* 3-Hydroxyisovaleryl-CoA <=> 3-Methylcrotonyl-CoA. 3-Hydroxyisovaleryl-CoA <=> 3-Methylcrotonyl-CoA + H2O (R04137, EC 4.2.1.17). Catalysed by 3-hydroxyacyl-CoA dehydrogenase / enoyl-CoA hydratase / 3-hydroxybutyryl-CoA epimerase: fadJ; 3-hydroxyacyl-CoA dehydrogenase / enoyl-CoA hydratase / 3-hydroxybutyryl-CoA epimerase / enoyl-CoA isomerase: fadB.
* 2-Aminoethylphosphonate <=> Phosphonoacetaldehyde. 2-Aminoethylphosphonate + Pyruvate <=> Phosphonoacetaldehyde + L-Alanine (R04152, EC 2.6.1.37). Catalysed by 2-aminoethylphosphonate-pyruvate transaminase: TY21A_12340.
* alpha-D-Galactosyl-(1->4)-beta-D-galactosyl-(1->4)-beta-D-glucosyl-(1<->1)-ceramide <=> Lactosylceramide. alpha-D-Galactosyl-(1->4)-beta-D-galactosyl-(1->4)-beta-D-glucosyl-(1<->1)-ceramide + H2O <=> D-Galactose + Lactosylceramide (R03618, EC 3.2.1.22). Catalysed by alpha-galactosidase: TY21A_21390.
* (2S,3S)-3-Hydroxy-2-methylbutanoyl-CoA <=> 2-Methylacetoacetyl-CoA. (2S,3S)-3-Hydroxy-2-methylbutanoyl-CoA + NAD+ <=> 2-Methylacetoacetyl-CoA + NADH + H+ (R04203, EC 1.1.1.35). Catalysed by 3-hydroxyacyl-CoA dehydrogenase / enoyl-CoA hydratase / 3-hydroxybutyryl-CoA epimerase: fadJ; 3-hydroxyacyl-CoA dehydrogenase / enoyl-CoA hydratase / 3-hydroxybutyryl-CoA epimerase / enoyl-CoA isomerase: fadB.
* (2S,3S)-3-Hydroxy-2-methylbutanoyl-CoA <=> 2-Methylbut-2-enoyl-CoA. (2S,3S)-3-Hydroxy-2-methylbutanoyl-CoA <=> 2-Methylbut-2-enoyl-CoA + H2O (R04204, EC 4.2.1.17). Catalysed by 3-hydroxyacyl-CoA dehydrogenase / enoyl-CoA hydratase / 3-hydroxybutyryl-CoA epimerase: fadJ; 3-hydroxyacyl-CoA dehydrogenase / enoyl-CoA hydratase / 3-hydroxybutyryl-CoA epimerase / enoyl-CoA isomerase: fadB.
* L-Selenocysteine <=> L-Selenocystathionine. O-Phosphorylhomoserine + L-Selenocysteine <=> L-Selenocystathionine + Orthophosphate (R04944, EC 2.5.1.48). Catalysed by cystathionine gamma-synthase: TY21A_17760.
* L-Selenocystathionine <=> Selenohomocysteine. L-Selenocystathionine + H2O <=> Selenohomocysteine + Ammonia + Pyruvate (R04941, EC 4.4.1.13). Catalysed by cysteine-S-conjugate beta-lyase: TY21A_15575; cysteine-S-conjugate beta-lyase: TY21A_07470.
* Selenohomocysteine <=> L-Selenomethionine. Selenohomocysteine + 5-Methyltetrahydropteroyltri-L-glutamate <=> L-Selenomethionine + Tetrahydropteroyltri-L-glutamate (R09365, EC 2.1.1.13, 2.1.1.14). Catalysed by 5-methyltetrahydrofolate--homocysteine methyltransferase: metH; 5-methyltetrahydropteroyltriglutamate--homocysteine methyltransferase: TY21A_16890.
* L-Selenomethionine <=> Selenomethionyl-tRNA(Met). ATP + L-Selenomethionine + tRNA(Met) <=> AMP + Diphosphate + Selenomethionyl-tRNA(Met) (R04773, EC 6.1.1.10). Catalysed by methionyl-tRNA synthetase: metG (TY21A_03575).
* L-Selenocysteine <=> L-Selenocystathionine. O-Succinyl-L-homoserine + L-Selenocysteine <=> L-Selenocystathionine + Succinate (R04946, EC 2.5.1.48). Catalysed by cystathionine gamma-synthase: TY21A_17760.
* 2',3'-Cyclic GMP <=> Guanosine 3'-phosphate. 2',3'-Cyclic GMP + H2O <=> Guanosine 3'-phosphate (R05135, EC 3.1.4.16). Catalysed by 2',3'-cyclic-nucleotide 2'-phosphodiesterase / 3'-nucleotidase: cpdB.
* Guanosine 3'-phosphate <=> Guanosine. Guanosine 3'-phosphate + H2O <=> Guanosine + Orthophosphate (R02148, EC 3.1.3.6). Catalysed by 2',3'-cyclic-nucleotide 2'-phosphodiesterase / 3'-nucleotidase: cpdB; 5'/3'-nucleotidase: surE.
* trans-3-Chloroallyl aldehyde <=> trans-3-Chloro-2-propene-1-ol. trans-3-Chloro-2-propene-1-ol + NAD+ <=> trans-3-Chloroallyl aldehyde + NADH + H+ (R05233, EC 1.1.1.1). Catalysed by alcohol dehydrogenase: TY21A_18075; acetaldehyde dehydrogenase / alcohol dehydrogenase: TY21A_08435; alcohol dehydrogenase, propanol-preferring: TY21A_07535.
* cis-3-Chloroallyl aldehyde <=> cis-3-Chloro-2-propene-1-ol. cis-3-Chloro-2-propene-1-ol + NAD+ <=> cis-3-Chloroallyl aldehyde + NADH + H+ (R05234, EC 1.1.1.1). Catalysed by alcohol dehydrogenase: TY21A_18075; acetaldehyde dehydrogenase / alcohol dehydrogenase: TY21A_08435; alcohol dehydrogenase, propanol-preferring: TY21A_07535.
* cis-2-Chloro-4-carboxymethylenebut-2-en-1,4-olide <=> 2-Chloromaleylacetate. cis-2-Chloro-4-carboxymethylenebut-2-en-1,4-olide + H2O <=> 2-Chloromaleylacetate (R05511, EC 3.1.1.45). Catalysed by carboxymethylenebutenolidase: TY21A_16875.
* D-Galactarate <=> 5-Dehydro-4-deoxy-D-glucarate. D-Galactarate <=> 5-Dehydro-4-deoxy-D-glucarate + H2O (R05608, EC 4.2.1.42). Catalysed by galactarate dehydratase: TY21A_16065; L-talarate/galactarate dehydratase: TY21A_19420.
* Reduced riboflavin <=> Riboflavin. Reduced riboflavin + NADP+ <=> Riboflavin + NADPH + H+ (R05707, EC 1.5.1.41). Catalysed by NAD(P)H-flavin reductase: fre.
* Cobalt-precorrin 3 <=> Cobalt-precorrin 4. Cobalt-precorrin 3 + S-Adenosyl-L-methionine <=> Cobalt-precorrin 4 + S-Adenosyl-L-homocysteine (R05809, EC 2.1.1.131). Catalysed by precorrin-3B C17-methyltransferase / cobalt-factor III methyltransferase: TY21A_04300.
* D-Sorbitol <=> Sorbitol 6-phosphate. Protein N(pi)-phospho-L-histidine + D-Sorbitol <=> Protein histidine + Sorbitol 6-phosphate (R05820, EC 2.7.1.198). Catalysed by glucitol/sorbitol PTS system EIIA component: TY21A_13830; glucitol/sorbitol PTS system EIIB component: TY21A_13825; glucitol/sorbitol PTS system EIIC component: TY21A_13820.
* Sorbitol 6-phosphate <=> D-Fructose 6-phosphate. Sorbitol 6-phosphate + NAD+ <=> D-Fructose 6-phosphate + NADH + H+ (R07133, EC 1.1.1.140). Catalysed by sorbitol-6-phosphate 2-dehydrogenase: TY21A_13835.
* L-Allothreonine <=> Glycine. L-Allothreonine <=> Glycine + Acetaldehyde (R06171, EC 4.1.2.48). Catalysed by threonine aldolase: TY21A_10155.
* 1-(1-Alkenyl)-sn-glycero-3-phosphoethanolamine <=> O-1-Alk-1-enyl-2-acyl-sn-glycero-3-phosphoethanolamine. O-1-Alk-1-enyl-2-acyl-sn-glycero-3-phosphoethanolamine + H2O <=> 1-(1-Alkenyl)-sn-glycero-3-phosphoethanolamine + Carboxylate (R07379, EC 3.1.1.4). Catalysed by phospholipase A1/A2: TY21A_16930.
* (R)-Lipoate <=> Lipoyl-AMP. ATP + (R)-Lipoate <=> Diphosphate + Lipoyl-AMP (R07770, EC 6.3.1.20). Catalysed by lipoate---protein ligase: lplA.
* 4-Fluoromuconolactone <=> 2-Maleylacetate. 4-Fluoromuconolactone + H2O <=> 2-Maleylacetate + Hydrofluoric acid (R08121, EC 3.1.1.45). Catalysed by carboxymethylenebutenolidase: TY21A_16875.
* FADH2 <=> FAD. FADH2 + NAD+ <=> FAD + NADH + H+ (R09748, EC 1.5.1.36). Catalysed by flavin reductase (NADH): TY21A_09270.
* Reduced riboflavin <=> Riboflavin. Reduced riboflavin + NAD+ <=> Riboflavin + NADH + H+ (R09750, EC 1.5.1.36, 1.5.1.41). Catalysed by flavin reductase (NADH): TY21A_09270; NAD(P)H-flavin reductase: fre.
* Linamarin <=> Acetone cyanohydrin. Linamarin + H2O <=> Acetone cyanohydrin + beta-D-Glucose (R10040, EC 3.2.1.21). Catalysed by beta-glucosidase: TY21A_03515.
* Biotin sulfoxide <=> Biotin. Biotin sulfoxide + NADPH + H+ <=> Biotin + NADP+ + H2O (R10127, EC 1.-.-.-). Catalysed by biotin/methionine sulfoxide reductase: TY21A_19695.
* Propane-1,2-diol <=> Hydroxyacetone. Propane-1,2-diol + NAD+ <=> Hydroxyacetone + NADH + H+ (R10717, EC 1.1.1.6). Catalysed by glycerol dehydrogenase: gldA.
* L-Allothreonine <=> L-2-Amino-3-oxobutanoic acid. L-Allothreonine + NADP+ <=> L-2-Amino-3-oxobutanoic acid + NADPH + H+ (R10851, EC 1.1.1.381). Catalysed by 3-hydroxy acid dehydrogenase / malonic semialdehyde reductase: TY21A_07255.
* (S)-2-Aminobutanoate <=> 2-Oxobutanoate. (S)-2-Aminobutanoate + 2-Oxoglutarate <=> 2-Oxobutanoate + L-Glutamate (R10991, EC 2.6.1.42). Catalysed by branched-chain amino acid aminotransferase: TY21A_17185.
* (S)-2-Aminobutanoate <=> gamma-L-Glutamyl-L-2-aminobutyrate. ATP + L-Glutamate + (S)-2-Aminobutanoate <=> ADP + Orthophosphate + gamma-L-Glutamyl-L-2-aminobutyrate (R10993, EC 6.3.2.2). Catalysed by glutamate---cysteine ligase: TY21A_13765.
* gamma-L-Glutamyl-L-2-aminobutyrate <=> Ophthalmate. ATP + gamma-L-Glutamyl-L-2-aminobutyrate + Glycine <=> ADP + Orthophosphate + Ophthalmate (R10994, EC 6.3.2.3). Catalysed by glutathione synthase: TY21A_15205.
* (R)-Lipoate <=> Enzyme N6-(lipoyl)lysine. ATP + (R)-Lipoate + [Lipoyl-carrier protein]-L-lysine <=> Protein N6-(lipoyl)lysine + AMP + Diphosphate (R11143, EC 6.3.1.20). Catalysed by lipoate---protein ligase: lplA.
* H. pylori KDO2-lipid IVA <=> Stearoyl-KDO2-lipid IVA. Octadecanoyl-[acyl-carrier protein] + H. pylori KDO2-lipid IVA <=> Stearoyl-KDO2-lipid IVA + Acyl-carrier protein (R12193, EC 2.3.1.-). Catalysed by Kdo2-lipid IVA lauroyltransferase/acyltransferase: TY21A_08970.
* Acyl-[acyl-carrier protein] <=> Acyl phosphate. Acyl-[acyl-carrier protein] + Orthophosphate <=> Acyl phosphate + Acyl-carrier protein (R12240, EC 2.3.1.274). Catalysed by phosphate acyltransferase: TY21A_08785.
* (R)-Lipoate <=> Lipoylprotein. ATP + (R)-Lipoate + Glycine cleavage system H <=> Lipoylprotein + AMP + Diphosphate (R12433, EC 6.3.1.20). Catalysed by lipoate---protein ligase: lplA.
* Dihydrolipoate <=> Dihydrolipoyl-AMP. ATP + Dihydrolipoate <=> Dihydrolipoyl-AMP + Diphosphate (R12434). Catalysed by lipoate---protein ligase: lplA.
* Daidzin <=> Daidzein. Daidzin + H2O <=> Daidzein + beta-D-Glucose (R13051, EC 3.2.1.21). Catalysed by beta-glucosidase: TY21A_03515.
* Acyl-[acyl-carrier protein] + Malonyl-[acyl-carrier protein] <=> 3-Oxoacyl-[acyl-carrier protein] + CO2 + Acyl-carrier protein (R02768, EC 2.3.1.179, 2.3.1.41). Catalysed by 3-oxoacyl-[acyl-carrier-protein] synthase I: TY21A_02475; 3-oxoacyl-[acyl-carrier-protein] synthase II: TY21A_08760.

Other genes on the map
* TY21A_10835: cyd operon protein YbgT [K00424; EC 7.1.1.7]
* TY21A_18450: F0F1 ATP synthase subunit A [K02108]
* TY21A_18460: F0F1 ATP synthase subunit B [K02109]
* TY21A_18455: F0F1 ATP synthase subunit C [K02110]
* TY21A_18470: F0F1 ATP synthase subunit alpha [K02111; EC 7.1.2.2, 7.2.2.1]
* TY21A_18480: F0F1 ATP synthase subunit beta [K02112; EC 7.1.2.2, 7.2.2.1]
* TY21A_18465: F0F1 ATP synthase subunit delta [K02113]
* atpC (TY21A_18485): F0F1 ATP synthase subunit epsilon [K02114]
* TY21A_18475: F0F1 ATP synthase subunit gamma [K02115]
* TY21A_12275: cytochrome o ubiquinol oxidase subunit III [K02299]
* TY21A_12280: cytochrome o ubiquinol oxidase subunit IV [K02300]
* TY21A_14600: L-fucose mutarotase [K02431; EC 5.1.3.29]
* nagB (TY21A_11135): glucosamine-6-phosphate deaminase [K02564; EC 3.5.99.6]
* TY21A_19305: UDP-D-galactose:(glucosyl)lipopolysaccharide-1,6-D-galactosyltransferase [K02840; EC 2.4.1.-]
* TY21A_19340: ADP-heptose:LPS heptosyl transferase I [K02841; EC 2.4.99.23]
* TY21A_19345: ADP-heptose:LPS heptosyltransferase II [K02843; EC 2.4.99.24]
* TY21A_19290: lipopolysaccharide core biosynthesis protein [K02844; EC 2.4.1.-]
* TY21A_19335: hypothetical protein [K02847; EC 2.4.99.26]
* TY21A_19295: lipopolysaccharide core biosynthesis protein [K02848; EC 2.7.1.235]
* TY21A_19285: lipopolysaccharide core biosynthesis protein [K02849; EC 2.4.99.25]
* TY21A_19320: lipopolysaccharide core biosynthesis protein [K02850; EC 2.7.1.-]
* TY21A_19310: lipopolysaccharide 1,3-galactosyltransferase [K03278; EC 2.4.1.44]
* TY21A_19315: lipopolysaccharide 1,2-glucosyltransferase [K03279; EC 2.4.1.58]
* TY21A_19330: lipopolysaccharide 1,2-N-acetylglucosaminetransferase [K03280; EC 2.4.1.56]
* TY21A_18710: hypothetical protein [K03532]
* torD (TY21A_18720): chaperone protein TorD [K03533]
* TY21A_00650: peptidoglycan synthetase FtsI [K03587; EC 3.4.16.4]
* TY21A_05315: penicillin-binding protein [K03587; EC 3.4.16.4]
* mtgA (TY21A_16435): monofunctional biosynthetic peptidoglycan transglycosylase [K03814; EC 2.4.99.28]
* TY21A_08685: NADH dehydrogenase [K03885; EC 1.6.5.9]
* mrcB (TY21A_01015): penicillin-binding protein 1b [K05365; EC 2.4.99.28, 3.4.16.4]
* mrcA (TY21A_20410): peptidoglycan synthetase [K05366; EC 2.4.99.28, 3.4.16.4]
* TY21A_01660: penicillin-binding protein 1C [K05367; EC 2.4.99.28]
* TY21A_04930: penicillin-binding protein 2 [K05515; EC 3.4.16.4]
* TY21A_11295: penicillin-binding protein 2 [K05515; EC 3.4.16.4]
* TY21A_10320: D-alanyl-D-alanine carboxypeptidase fraction C [K07258; EC 3.4.16.4]
* TY21A_11310: D-alanyl-D-alanine carboxypeptidase fraction A [K07258; EC 3.4.16.4]
* TY21A_16305: D-alanyl-D-alanine carboxypeptidase/endopeptidase [K07259; EC 3.4.16.4, 3.4.21.-]
* TY21A_18215: alpha-glucosidase [K15922; EC 3.2.1.199]
* TY21A_01965: hypothetical protein [K21469; EC 3.4.16.4]
* TY21A_05530: membrane protein [K22501; EC 7.1.1.7]
* TY21A_16190: hypothetical protein [K24843]

This pathway is Metabolic pathways - Salmonella enterica subsp. enterica serovar Typhi Ty21a.
KEGG pathway sent01100

Modules complete in this genome
* Valine/isoleucine biosynthesis, pyruvate => valine / 2-oxobutanoate => isoleucine (M00019)
* Serine biosynthesis, glycerate-3P => serine (M00020)
* Cysteine biosynthesis, serine => cysteine (M00021)
* Shikimate pathway, phosphoenolpyruvate + erythrose-4P => chorismate (M00022)
* Tryptophan biosynthesis, chorismate => tryptophan (M00023)
* Phenylalanine biosynthesis, chorismate => phenylpyruvate => phenylalanine (M00024)
* Tyrosine biosynthesis, chorismate => HPP => tyrosine (M00025)
* Riboflavin biosynthesis, plants and bacteria, GTP => riboflavin/FMN/FAD (M00125)
* Tetrahydrofolate biosynthesis, GTP => THF (M00126)
* Fumarate reductase, prokaryotes (M00150)
* C10-C20 isoprenoid biosynthesis, bacteria (M00364)
* Histidine biosynthesis, PRPP => histidine (M00026)
* Ornithine biosynthesis, glutamate => ornithine (M00028)
* Thiamine biosynthesis, prokaryotes, AIR (+ DXP/tyrosine) => TMP/TPP (M00127)
* De novo purine biosynthesis, PRPP + glutamine => IMP (M00048)
* Adenine ribonucleotide biosynthesis, IMP => ADP,ATP (M00049)
* Guanine ribonucleotide biosynthesis, IMP => GDP,GTP (M00050)
* De novo pyrimidine biosynthesis, glutamine (+ PRPP) => UMP (M00051)
* Pyrimidine ribonucleotide biosynthesis, UMP => UDP/UTP,CDP/CTP (M00052)
* Deoxyribonucleotide biosynthesis, ADP/GDP/CDP/UDP => dATP/dGTP/dCTP/dUTP (M00053)
* beta-Oxidation, acyl-CoA synthesis (M00086)
* Polyamine biosynthesis, arginine => agmatine => putrescine => spermidine (M00133)
* KDO2-lipid A biosynthesis, Raetz pathway, LpxL-LpxM type (M00060)
* Glucuronate degradation, glucuronate => pyruvate + glyceraldehyde-3P (M00061)
* CMP-KDO biosynthesis, ribulose-5P => CMP-KDO (M00063)
* ADP-LDmanHep biosynthesis, sedoheptulose-7P => ADP-LDmanHep (M00064)
* Cytochrome bd ubiquinol oxidase (M00153)
* Histidine degradation, histidine => N-formiminoglutamate => glutamate (M00045)
* NADH:quinone oxidoreductase, prokaryotes (M00144)
* Succinate dehydrogenase, prokaryotes (M00149)
* Citrate cycle, first carbon oxidation, oxaloacetate => 2-oxoglutarate (M00010)
* Citrate cycle, second carbon oxidation, 2-oxoglutarate => oxaloacetate (M00011)
* Glyoxylate cycle (M00012)
* Glycolysis, core module involving three-carbon compounds (M00002)
* Gluconeogenesis, oxaloacetate => fructose-6P (M00003)
* Pentose phosphate pathway (Pentose phosphate cycle) (M00004)
* PRPP biosynthesis, ribose-5P => PRPP (M00005)
* Pentose phosphate pathway, oxidative phase, glucose-6P => ribulose-5P (M00006)
* Glycolysis (Embden-Meyerhof pathway), glucose => pyruvate (M00001)
* NAD biosynthesis, aspartate => quinolinate => NAD (M00115)
* Menaquinone biosynthesis, chorismate (+ polyprenyl-PP) => menaquinol (M00116)
* Ubiquinone biosynthesis, prokaryotes, chorismate (+ polyprenyl-PP) => ubiquinol (M00117)
* Glutathione biosynthesis, glutamate => glutathione (M00118)
* Pantothenate biosynthesis, valine/L-aspartate => pantothenate (M00119)
* Pentose phosphate pathway, non-oxidative phase, fructose-6P => ribose-5P (M00007)
* Entner-Doudoroff pathway, glucose-6P => glyceraldehyde-3P + pyruvate (M00008)
* Citrate cycle (TCA cycle, Krebs cycle) (M00009)
* Proline biosynthesis, glutamate => proline (M00015)
* Lysine biosynthesis, succinyl-DAP pathway, aspartate => lysine (M00016)
* Methionine biosynthesis, aspartate => homoserine => methionine (M00017)
* Threonine biosynthesis, aspartate => homoserine => threonine (M00018)
* Coenzyme A biosynthesis, pantothenate => CoA (M00120)
* Heme biosynthesis, plants and bacteria, glutamate => heme (M00121)
* Cobalamin biosynthesis, cobyrinate a,c-diamide => cobalamin (M00122)
* Biotin biosynthesis, pimeloyl-ACP/CoA => biotin (M00123)
* Pyridoxal phosphate biosynthesis, erythrose-4P => pyridoxal-P (M00124)
* C5 isoprenoid biosynthesis, non-mevalonate pathway (M00096)
* Assimilatory sulfate reduction, sulfate => H2S (M00176)
* UDP-Glc biosynthesis, Glc => UDP-Glc (M00549)
* Ascorbate degradation, ascorbate => D-xylulose-5P (M00550)
* Glycine cleavage system (M00621)
* Galactose degradation, Leloir pathway, galactose => alpha-D-glucose-1P (M00632)
* Und-P-alpha-L-Ara4N biosynthesis, UDP-Glc => UDP-L-Ara4FN => Und-P-alpha-L-Ara4N (M00761)
* Cytochrome o ubiquinol oxidase (M00417)
* UDP-Gal biosynthesis, Gal => UDP-Gal (M00554)
* Dissimilatory nitrate reduction, nitrate => ammonia (M00530)
* Trehalose biosynthesis, D-glucose-1P => trehalose (M00565)
* Isoleucine biosynthesis, threonine => 2-oxobutanoate => isoleucine (M00570)
* Pimeloyl-ACP biosynthesis, BioC-BioH pathway, malonyl-ACP => pimeloyl-ACP (M00572)
* F-type ATPase, prokaryotes and chloroplasts (M00157)
* Phosphate acetyltransferase-acetate kinase pathway, acetyl-CoA => acetate (M00579)
* Leucine biosynthesis, 2-oxoisovalerate => 2-oxoisocaproate (M00432)
* Fatty acid biosynthesis, initiation (M00082)
* Fatty acid biosynthesis, elongation (M00083)
* CAM (Crassulacean acid metabolism), dark (M00168)
* Pyruvate oxidation, pyruvate => acetyl-CoA (M00307)
* beta-Oxidation (M00087)
* Phosphatidylethanolamine (PE) biosynthesis, PA => PS => PE (M00093)
* Arginine biosynthesis, ornithine => arginine (M00844)
* Siroheme biosynthesis, glutamyl-tRNA => siroheme (M00846)
* Glycogen degradation, glycogen => glucose-6P (M00855)
* dTDP-L-Rha biosynthesis, Glc-1P => dTDP-L-Rha (M00793)
* Glycogen biosynthesis, glucose-1P => glycogen/starch (M00854)
* Lipoic acid biosynthesis, plants and bacteria, octanoyl-ACP => dihydrolipoyl-E2/H (M00881)
* Molybdenum cofactor biosynthesis, GTP => molybdenum cofactor (M00880)
* Pyrimidine deoxyribonucleotide biosynthesis, UDP => dTTP (M00938)
* Proline degradation, proline => glutamate (M00970)
* Lysine degradation, bacteria, L-lysine => succinate (M00956)
* UDP-GlcNAc biosynthesis, prokaryotes, Fru-6P => UDP-GlcNAc (M00909)
* Thiamine salvage pathway, HMP/HET => TMP (M00899)
* Ubiquinone biosynthesis, O2-independent, prokaryotes, chorismate (+ polyprenyl-PP) => ubiquinol (M00989)
* UDP-MurNAc biosynthesis, Fru-6P => UDP-MurNAc (M00995)
* GDP-L-Fuc biosynthesis, GDP-Man => GDP-L-Fuc (M01016)
* CDP-Tyv biosynthesis, Glc-1P => CDP-Par => CDP-Tyv (M01029)
* UDP-GalNAcA biosynthesis, UDP-GlcNAc => UDP-GalNAcA (M01036)
* PreQ1 biosynthesis, GTP => 7-Aminomethyl-7-deazaguanine (M00988)
* Sulfoquinovose degradation, sulfoglycolytic Embden-Meyerhof pathway, beta-sulfoquinovose => (S)-DHPS (M01049)
* UDP-ManNAcA biosynthesis, UDP-GlcNAc => UDP-ManNAcA (M01014)
* UDP-Galf biosynthesis, UDP-Glc => UDP-Galf (M01004)
* dTDP-D-Fuc4NAc biosynthesis, Glc-1P => dTDP-D-Fuc4NAc (M01025)
* Methylcitrate cycle (M00982)
* GDP-Man biosynthesis, Fru-6P => GDP-Man (M01000)

Related pathways
* Glycolysis / Gluconeogenesis; Citrate cycle (TCA cycle); Pentose phosphate pathway; Pentose and glucuronate interconversions; Fructose and mannose metabolism; Galactose metabolism; Ascorbate and aldarate metabolism; Fatty acid biosynthesis; Fatty acid degradation; Mycolic acid biosynthesis; Ubiquinone and other terpenoid-quinone biosynthesis; Oxidative phosphorylation; Arginine biosynthesis; Purine metabolism; Pyrimidine metabolism; Alanine, aspartate and glutamate metabolism; Glycine, serine and threonine metabolism; Monobactam biosynthesis; Cysteine and methionine metabolism; Valine, leucine and isoleucine degradation; Valine, leucine and isoleucine biosynthesis; Lysine biosynthesis; Lysine degradation; Arginine and proline metabolism; Carbapenem biosynthesis; Histidine metabolism; Tyrosine metabolism; Phenylalanine metabolism; Chlorocyclohexane and chlorobenzene degradation; Benzoate degradation; Fluorobenzoate degradation; Tryptophan metabolism; Phenylalanine, tyrosine and tryptophan biosynthesis; Novobiocin biosynthesis; beta-Alanine metabolism; Taurine and hypotaurine metabolism; Phosphonate and phosphinate metabolism; Selenocompound metabolism; Cyanoamino acid metabolism; D-Amino acid metabolism; Glutathione metabolism; Starch and sucrose metabolism; Amino sugar and nucleotide sugar metabolism; Streptomycin biosynthesis; Polyketide sugar unit biosynthesis; Acarbose and validamycin biosynthesis; Lipopolysaccharide biosynthesis; Biosynthesis of various nucleotide sugars; O-Antigen repeat unit biosynthesis; Exopolysaccharide biosynthesis; Peptidoglycan biosynthesis; Teichoic acid biosynthesis; Glycerolipid metabolism; Inositol phosphate metabolism; Glycerophospholipid metabolism; Ether lipid metabolism; Sulfoquinovose metabolism; alpha-Linolenic acid metabolism; Sphingolipid metabolism; Pyruvate metabolism; Toluene degradation; Chloroalkane and chloroalkene degradation; Naphthalene degradation; Aminobenzoate degradation; Glyoxylate and dicarboxylate metabolism; Nitrotoluene degradation; Propanoate metabolism; Styrene degradation; Butanoate metabolism; C5-Branched dibasic acid metabolism; One carbon pool by folate; Methane metabolism; Carbon fixation by Calvin cycle; Other carbon fixation pathways; Thiamine metabolism; Riboflavin metabolism; Vitamin B6 metabolism; Nicotinate and nicotinamide metabolism; Pantothenate and CoA biosynthesis; Biotin metabolism; Lipoic acid metabolism; Folate biosynthesis; Porphyrin metabolism; Terpenoid backbone biosynthesis; Pinene, camphor and geraniol degradation; Nitrogen metabolism; Sulfur metabolism; Caprolactam degradation; Degradation of flavonoids; Steroid degradation; Biosynthesis of various plant secondary metabolites; Biosynthesis of unsaturated fatty acids; Biosynthesis of siderophore group nonribosomal peptides
